Exchange and demand reactions in Mus musculus
Subsystem of RAW264_7 (rutaolta/scientific_python), a genome-scale metabolic model of Mus musculus. It holds 92 reactions.

Boundary reactions, mitochondrion, leaves the system: dATP; dCTP; dGTP; dTTP.

Boundary reactions, endoplasmic_reticulum, leaves the system: Ethanolamine phosphate.

Boundary reactions, extracellular, leaves the system: 1-Methylnicotinamide; 2-Hydroxybutyrate; 3;4-Dihydroxyphenylethyleneglycol; 3;4-Dihydroxy-L-phenylalanine; 3;5-Cyclic GMP; 5-Methyltetrahydrofolate; Acetate; Acetaldehyde; Acetone; Adenosine; D-Alanine; L-Alanine; CO2; Carbon monoxide; Creatine; Ceramide 1-phosphate; L-Cysteine; Cytidine; Deoxyadenosine; Deoxycytidine; Deoxyinosine; Deoxyuridine; elaidic acid; Formate; L-Glutamate; Glycine betaine; Hydrogen peroxide; hyaluronan; Bicarbonate; Hexadecenoate (n-C16:1); Inosine; D-Lactate; L-Lactate; linoelaidic acid (all trans C18:2); 3-mercaptolactate-cysteine disulfide; Nicotinamide; Nitric oxide; Superoxide anion; Oxalate; (R)-Pantothenate; Pyridoxamine; Pyridoxal; Pyridoxine; Sphinganine 1-phosphate; Succinate; Taurine; 5;6;7;8-Tetrahydrofolate; Thiamin; Thiamin triphosphate; Thymine; Uracil; Urate; Urea; Uridine; vaccenic acid; Vitamin D3.

Boundary reactions, extracellular, both ways: L-Cystine; L-Arginine; Choline; Chloride; D-Glucose; L-Glutamine; Glycine; H2O; H+; L-Histidine; L-Isoleucine; myo-Inositol; L-Leucine; L-Lysine; L-Methionine; Sodium; Ammonium; O2; octadecanoate (n-C18:0); octadecenoate (n-C18:1); L-Phenylalanine; Phosphate; Pyruvate; Riboflavin; L-Serine; Sulfate; L-Threonine; L-Tryptophan; tetradecanoate (n-C14:0); L-Tyrosine; L-Valine.